O-Antigen nucleotide sugar biosynthesis - Nostoc sp. PCC 7120
KEGG pathway ana00541
Organism: Nostoc sp. PCC 7120 (Prokaryotes > Bacteria > Cyanobacteriota > Nostoc)
Genes are placed on KEGG's reference pathway by orthology. The organism may not use every step.
Class: Metabolism > Glycan biosynthesis and metabolism

The O-antigen is a repetitive glycan polymer with a repeat unit of two to six sugar residues, and comprises the outermost and immunogenic domain of the lipopolysaccharide (map00540). Most of the sugar residues are derived from nucleotide sugars and the genes for their biosynthesis seem to be well conserved among Gram-negative bacterial species. They include UDP-sugars synthesized from Glc-1P via UDP-Glc or from GlcNAc-1P via UDP-GlcNAc, GDP-sugars synthesized from Fru-6P via GDP-Man, and dTDP-sugars and CDP-sugars synthesized from Glc-1P via dTDP-Glc and CDP-Glc, respectively. CMP-sugars are also synthesized from UDP-GlcNAc. The O-antigen nucleotide sugar biosynthesis genes often form gene clusters with glycosyltransferase genes and other processing genes such as for translocation and polymerization.

[dTDP-L-Rha biosynthesis, Glc-1P => dTDP-L-Rha (module M00793, complete in this genome)]
(1) D-Glucose 1-phosphate => dTDP-glucose. dTTP + D-Glucose 1-phosphate <=> Diphosphate + dTDP-glucose (R02328, EC 2.7.7.24). Catalysed by glucose-1-phosphate thymidylyltransferase: alr4491.
(2) dTDP-glucose => dTDP-4-oxo-6-deoxy-D-glucose. dTDP-glucose <=> dTDP-4-oxo-6-deoxy-D-glucose + H2O (R06513, EC 4.2.1.46). Catalysed by dTDP-glucose 4,6-dehydratase: rfbB (alr0038).
(3) dTDP-4-oxo-6-deoxy-D-glucose <=> dTDP-4-dehydro-beta-L-rhamnose (R06514, EC 5.1.3.13). Catalysed by dTDP-4-dehydrorhamnose 3,5-epimerase: rfbC (alr2830), rfbC (alr4489).
(4) dTDP-4-dehydro-beta-L-rhamnose => dTDP-L-rhamnose. dTDP-L-rhamnose + NADP+ <=> dTDP-4-dehydro-beta-L-rhamnose + NADPH + H+ (R02777, EC 1.1.1.133). Catalysed by dTDP-4-dehydrorhamnose reductase: alr3336, rfbD (alr4490).

[GDP-L-Fuc biosynthesis, GDP-Man => GDP-L-Fuc (module M01016, complete in this genome)]
(1) GDP-mannose => GDP-4-dehydro-6-deoxy-D-mannose. GDP-mannose <=> GDP-4-dehydro-6-deoxy-D-mannose + H2O (R00888, EC 4.2.1.47). Catalysed by GDPmannose 4,6-dehydratase: all4828, alr3424, asl4827.
(2) GDP-4-dehydro-6-deoxy-D-mannose => GDP-L-fucose. GDP-L-fucose + NADP+ <=> GDP-4-dehydro-6-deoxy-D-mannose + NADPH + H+ (R05692, EC 1.1.1.271). Catalysed by GDP-L-fucose synthase: all4826.

[Further reactions]
* UDP-glucose => UDP-glucuronate. UDP-glucose + H2O + 2 NAD+ <=> UDP-glucuronate + 2 NADH + 2 H+ (R00286, EC 1.1.1.22). Catalysed by UDPglucose 6-dehydrogenase: alr0658.
* D-Glucose 1-phosphate <=> CDP-glucose. CTP + D-Glucose 1-phosphate <=> Diphosphate + CDP-glucose (R00956, EC 2.7.7.33). Catalysed by glucose-1-phosphate cytidylyltransferase: alr2825.
* dTDP-4-amino-4,6-dideoxy-D-glucose => dTDP-4-acetamido-4,6-dideoxy-D-glucose. Acetyl-CoA + dTDP-4-amino-4,6-dideoxy-D-glucose <=> CoA + dTDP-4-acetamido-4,6-dideoxy-D-glucose (R10174, EC 2.3.1.209). Catalysed by dTDP-4-amino-4,6-dideoxy-D-glucose acyltransferase: alr0555.
* UDP-N-acetyl-alpha-D-glucosamine <=> UDP-N-acetyl-D-mannosamine (R00420, EC 5.1.3.14). Catalysed by UDP-N-acetylglucosamine 2-epimerase (non-hydrolysing): all2497.
* D-Mannose 1-phosphate <=> GDP-mannose. GTP + D-Mannose 1-phosphate <=> Diphosphate + GDP-mannose (R00885, EC 2.7.7.13). Catalysed by mannose-1-phosphate guanylyltransferase: alr3400; mannose-1-phosphate guanylyltransferase: alr0188; mannose-1-phosphate guanylyltransferase / phosphomannomutase: alr2361.
* D-Glucose 1-phosphate <=> UDP-glucose. UTP + D-Glucose 1-phosphate <=> Diphosphate + UDP-glucose (R00289, EC 2.7.7.9). Catalysed by UTP--glucose-1-phosphate uridylyltransferase: all3274; UTP---glucose-1-phosphate uridylyltransferase: alr3400.
* N-Acetyl-alpha-D-glucosamine 1-phosphate => UDP-N-acetyl-alpha-D-glucosamine. UTP + N-Acetyl-alpha-D-glucosamine 1-phosphate <=> Diphosphate + UDP-N-acetyl-alpha-D-glucosamine (R00416, EC 2.7.7.23). Catalysed by bifunctional UDP-N-acetylglucosamine pyrophosphorylase / glucosamine-1-phosphate N-acetyltransferase: alr3921.

[Compounds on the reference map, across all species]
UDP-glucose; UDP-N-acetyl-alpha-D-glucosamine; UDP-alpha-D-galactose; D-Fructose 6-phosphate; GDP-mannose; D-Glucose 1-phosphate; CMP-N-acetylneuraminate; UDP-glucuronate; UDP-N-acetyl-D-galactosamine; N-Acetylneuraminate; D-Mannose 6-phosphate; GDP-L-fucose; CDP-glucose; UDP-D-galacturonate; D-Mannose 1-phosphate; N-Acetyl-D-mannosamine; dTDP-4-dehydro-beta-L-rhamnose; dTDP-glucose; UDP-N-acetyl-D-mannosamine; CDP-4-dehydro-6-deoxy-D-glucose; GDP-4-dehydro-6-deoxy-D-mannose; CDP-abequose; UDP-L-iduronate; GDP-6-deoxy-D-talose; GDP-6-deoxy-D-mannose; dTDP-6-deoxy-beta-L-talose; dTDP-L-rhamnose; CDP-3,6-dideoxy-D-glucose; CDP-3,6-dideoxy-D-mannose; UDP-alpha-D-galactofuranose; dTDP-4-amino-4,6-dideoxy-D-glucose; CDP-4-dehydro-3,6-dideoxy-D-glucose; dTDP-4-amino-4,6-dideoxy-D-galactose; N-Acetyl-alpha-D-glucosamine 1-phosphate; UDP-N-acetyl-2-amino-2-deoxy-D-glucuronate; UDP-2-acetamido-4-dehydro-2,6-dideoxyglucose; UDP-2-acetamido-4-amino-2,4,6-trideoxy-alpha-D-glucose; dTDP-4-acetamido-4,6-dideoxy-D-glucose; UDP-N-acetyl-D-mannosaminouronate; dTDP-D-fucose; dTDP-4-oxo-6-deoxy-D-glucose; dTDP-3-oxo-6-deoxy-D-glucose; dTDP-3-amino-3,6-dideoxy-D-glucose; UDP-N-acetyl-D-galactosaminuronic acid; CDP-4-dehydro-3,6-dideoxy-D-glucose epimer; CDP-ascarylose; UDP-2,3-diacetamido-2,3-dideoxy-alpha-D-glucuronate; UDP-2,3-diacetamido-2,3-dideoxy-alpha-D-mannuronate; UDP-2-acetamido-2,6-dideoxy-beta-L-arabino-hexos-4-ulose; dTDP-3-amino-3,6-dideoxy-alpha-D-galactopyranose; dTDP-3-dehydro-6-deoxy-alpha-D-galactopyranose; UDP-4-amino-4,6-dideoxy-N-acetyl-beta-L-altrosamine; UDP-2,4-bis(acetamido)-2,4,6-trideoxy-beta-L-altropyranose; 2,4-Bis(acetamido)-2,4,6-trideoxy-beta-L-altropyranose; Pseudaminic acid; CMP-pseudaminic acid; dTDP-3-acetamido-3,6-dideoxy-alpha-D-galactopyranose; UDP-2-acetamido-3-amino-2,3-dideoxy-alpha-D-glucuronate; UDP-2-acetamido-2-deoxy-alpha-D-ribo-hex-3-uluronate; dTDP-4-acetamido-4,6-dideoxy-alpha-D-galactose; GDP-4-dehydro-3,6-dideoxy-alpha-D-mannose; GDP-beta-L-colitose; GDP-4-amino-4,6-dideoxy-alpha-D-mannose; GDP-4-acetamido-4,6-dideoxy-alpha-D-mannose; dTDP-alpha-D-fucofuranose; UDP-2-acetamido-2,6-dideoxy-beta-L-talose; UDP-2-acetamido-2,6-dideoxy-beta-L-lyxo-4-hexulose; UDP-N-acetyl-beta-L-fucosamine; UDP-2-acetamido-2-deoxy-alpha-D-galacturonamide; UDP-2,3-dideoxy-2-acetamido-3-acetamidino-alpha-D-mannuronic acid; UDP-2-acetamido-4-(D-alanylamino)-2,4,6-trideoxy-alpha-D-glucopyranose; UDP-2-acetamido-4-(D-alanylamino)-2,4,6-trideoxy-alpha-D-mannopyranose; 2-Acetamido-4-(D-alanylamino)-2,4,6-trideoxy-D-mannopyranose; 5-N-Acetyl-7-N-(D-alanyl)-legionaminic acid; CMP-5-N-acetyl-7-N-(D-alanyl)-legionaminic acid; UDP-2,4-diacetamido-2,4,6-trideoxy-beta-L-idose; UDP-2,4-diacetamido-2,4,6-trideoxy-beta-L-gulose; 2,4-Diacetamido-2,4,6-trideoxy-beta-L-gulose; 5,7-Diacetamido-3,5,7,9-tetradeoxy-L-glycero-D-galacto-non-2-ulosonic acid; CMP-5,7-diacetamido-3,5,7,9-tetradeoxy-L-glycero-D-galacto-non-2-ulosonic acid; dTDP-3-acetamido-3,6-dideoxy-alpha-D-glucose; UDP-2-acetamido-2,6-dideoxy-beta-L-mannose; UDP-2-acetamido-2,6-dideoxy-beta-L-glucose; UDP-2-acetamido-2,6-dideoxy-alpha-D-galactose; UDP-2-acetamido-2,6-dideoxy-alpha-D-glucose; UDP-2,6-dideoxy-2-acetamidino-beta-L-galactose; UDP-4-amino-4,6-dideoxy-N-acetyl-beta-L-idosamine; GDP-N-formyl-alpha-D-perosamine; UDP-2-acetamido-4-amino-2,4,6-trideoxy-D-galactose; UDP-2-acetamido-2-deoxy-L-altruronic acid

[Modules complete in this genome]
* dTDP-L-Rha biosynthesis, Glc-1P => dTDP-L-Rha (M00793)
* GDP-L-Fuc biosynthesis, GDP-Man => GDP-L-Fuc (M01016)

[Related pathways]
* Amino sugar and nucleotide sugar metabolism
